One subsystem of 1_BLASTP (AuReMe/MeneVal), a genome-scale metabolic model of an organism or community that the file does not name: 6 reactions and 18 genes.
The model file names no subsystems; reactions are grouped by the subsystem or pathway that their identifiers have in BiGG, VMH, KEGG or MetaCyc, so a group may be only a fragment of its pathway.

1. Formyltetrahydrofolate deformylase
   H2O + an N10-formyltetrahydrofolate => formate + a tetrahydrofolate + H+  (cytosol)
   Genes: c1696

2. Formate:NAD+ oxidoreductase
   formate + NAD+ <=> NADH + CO2  (cytosol)
   Genes: (c5623) or (c5625) or (c5624) or (c1115) or (c4394) or (c1906) or (c4843) or (c1930) or (c1042) or (c4847) or (c1907) or (c4842)

3. Guanine deaminase
   H2O + guanine + H+ => xanthine + ammonium  (cytosol)
   Genes: c3461

4. Xanthine dehydrogenase
   NAD+ + xanthine + H2O <=> urate + H+ + NADH  (cytosol)
   Genes: (c3444) or (c3445) or (c3446) or (c3453)

5. Xanthine dehydrogenase
   NAD+ + hypoxanthine + H2O => xanthine + NADH + H+  (cytosol)
   Genes: (c3446) or (c3445) or (c3444) or (c3453)

6. Xanthine dehydrogenase
   H2O + 6,8-dihydroxypurine + NAD+ => NADH + urate + H+  (cytosol)
   Genes: (c3446) or (c3445) or (c3444) or (c3453)

Genes: c5623, c5625, c5624, c1115, c4394, c1906, c4843, c1930, c1042, c4847, c1907, c4842, c1696, c3461, c3446, c3445, c3444, c3453

Subsystem: purine nucleobases degradation I (anaerobic)